Bifidobacterium shunt in an organism or community that the file does not name
Subsystem of EL (cumbof/muODE), a genome-scale metabolic model of an organism or community that the file does not name. It holds 22 reactions and 8 genes.

reaction | equation | compartment | EC | gene rule | PMID
ATP:acetate phosphotransferase | ATP + Acetate <=> ADP + Acetylphosphate | cytosol | 2.7.2.1 | CP001726_1_1725 | -
2-phospho-D-glycerate hydro-lyase (phosphoenolpyruvate-forming) | 2-Phospho-D-glycerate <=> H2O + Phosphoenolpyruvate | cytosol | 4.2.1.11 | CP001726_1_2790 | -
ATP:pyruvate 2-O-phosphotransferase | H+ + ADP + Phosphoenolpyruvate => Pyruvate + ATP | cytosol | 2.7.1.40 | CP001726_1_1113 | -
(S)-Lactate:NAD+ oxidoreductase | NAD + L-Lactate <=> Pyruvate + H+ + NADH | cytosol | 1.1.1.27 | CP001726_1_2249 | -
GTP:pyruvate 2-O-phosphotransferase | H+ + Phosphoenolpyruvate + GDP => Pyruvate + GTP | cytosol | 2.7.1.40 | CP001726_1_1113 | -
CTP:pyruvate 2-O-phosphotransferase | H+ + Phosphoenolpyruvate + CDP => Pyruvate + CTP | cytosol | 2.7.1.40 | CP001726_1_1113 | -
UTP:pyruvate 2-O-phosphotransferase | H+ + UDP + Phosphoenolpyruvate => Pyruvate + UTP | cytosol | 2.7.1.40 | CP001726_1_1113 | -
ITP:pyruvate 2-O-phosphotransferase | H+ + Phosphoenolpyruvate + IDP => Pyruvate + ITP | cytosol | 2.7.1.40 | CP001726_1_1113 | -
dATP:pyruvate 2-O-phosphotransferase | H+ + Phosphoenolpyruvate + dADP => Pyruvate + dATP | cytosol | 2.7.1.40 | CP001726_1_1113 | -
dGTP:pyruvate 2-O-phosphotransferase | H+ + Phosphoenolpyruvate + dGDP => Pyruvate + dGTP | cytosol | 2.7.1.40 | CP001726_1_1113 | -
NTP:pyruvate O2-phosphotransferase | H+ + Phosphoenolpyruvate + NDP => Pyruvate + NTP | cytosol | 2.7.1.40 | CP001726_1_1113 | -
D-glucose-6-phosphate aldose-ketose-isomerase | D-glucose-6-phosphate <=> D-fructose-6-phosphate | cytosol | 5.3.1.9 | - | -
sedoheptulose-7-phosphate:D-glyceraldehyde-3-phosphate glyceronetransferase | Glyceraldehyde3-phosphate + Sedoheptulose7-phosphate <=> D-fructose-6-phosphate + D-Erythrose4-phosphate | cytosol | 2.2.1.2 | CP001726_1_1086 | -
beta-D-Glucose 6-phosphate ketol-isomerase | beta-D-Glucose 6-phosphate <=> D-fructose-6-phosphate | cytosol | 5.3.1.9 | - | -
D-Glyceraldehyde-3-phosphate:NAD+ oxidoreductase(phosphorylating) | Phosphate + NAD + Glyceraldehyde3-phosphate <=> H+ + NADH + 1,3-Bisphospho-D-glycerate | cytosol | 1.2.1.12 | CP001726_1_1776 | -
ATP:3-phospho-D-glycerate 1-phosphotransferase | ATP + 3-Phosphoglycerate <=> ADP + 1,3-Bisphospho-D-glycerate | cytosol | 2.7.2.3 | CP001726_1_1775 | -
ATP:propanoate phosphotransferase | ATP + Propionate <=> ADP + Propionyl phosphate | cytosol | 2.7.2.15, 2.7.2.1 | CP001726_1_1725 | -
2-Phospho-D-glycerate 2,3-phosphomutase | 2-Phospho-D-glycerate <=> 3-Phosphoglycerate | cytosol | 5.4.2.12 | CP001726_1_1773 | -
alpha-D-Glucose 6-phosphate ketol-isomerase | D-glucose-6-phosphate <=> beta-D-Glucose 6-phosphate | cytosol | 5.3.1.9 | - | -
3-Mercaptolactate:NAD+ oxidoreductase | NAD + 3-Mercaptolactate <=> H+ + NADH + Mercaptopyruvate | cytosol | 1.1.1.27 | CP001726_1_2249 | -
3-Phospho-D-erythronate hydro-lyase | 3-Phospho-D-erythronate <=> H2O + Phosphoenol-4-deoxy-3-tetrulosonate | cytosol | 4.2.1.11 | CP001726_1_2790 | -
alpha-D-Glucose 6-phosphate ketol-isomerase | 6-O-phosphonato-alpha-D-glucopyranose <=> 6-O-phosphonato-beta-D-fructofuranose | cytosol | 5.3.1.9 | - | -